One subsystem of Selaginella_moellendorffii_SEED_model (dengxiao01/model_contorl), a genome-scale metabolic model of Selaginella moellendorffii: 3 reactions.
The model file names no subsystems; reactions are grouped by the subsystem or pathway that their identifiers have in BiGG, VMH, KEGG or MetaCyc, so a group may be only a fragment of its pathway.

1. transport of PEP d0
   Phosphoenolpyruvate [stroma_0] <-> Phosphoenolpyruvate [cytosol_0]
   Genes: unknown gene

2. transport of PEP m0
   Phosphoenolpyruvate [mitochondria_0] <-> Phosphoenolpyruvate [cytosol_0]
   Genes: unknown gene

3. transport of PEP x0
   Phosphoenolpyruvate [peroxisome_0] <-> Phosphoenolpyruvate [cytosol_0]
   Genes: unknown gene

Subsystem: C4 photosynthetic carbon assimilation cycle, PEPCK type